Transport [c, n] in Saccharomyces cerevisiae S288C
Subsystem of The Consensus Genome-Scale Metabolic Model of Yeast (hongzhonglu/digital_cell_course), a genome-scale metabolic model of Saccharomyces cerevisiae S288C. It holds 49 reactions.

1. 1D-myo-inositol 1,3,4,5,6-pentakisphosphate diffusion
   myo-inositol 1,3,4,5,6-pentakisphosphate [cytoplasm] ⇌ myo-inositol 1,3,4,5,6-pentakisphosphate [nucleus]

2. 2-oxoglutarate transport
   2-oxoglutarate [cytoplasm] ⇌ 2-oxoglutarate [nucleus]

3. acetate transport
   acetate [cytoplasm] ⇌ acetate [nucleus]

4. acetyl-CoA transport
   acetyl-CoA [cytoplasm] ⇌ acetyl-CoA [nucleus]

5. ADP transport
   ADP [cytoplasm] ⇌ ADP [nucleus]

6. AMP transport
   AMP [nucleus] ⇌ AMP [cytoplasm]

7. ATP diffusion
   ATP [cytoplasm] ⇌ ATP [nucleus]

8. bicarbonate transport
   bicarbonate [cytoplasm] ⇌ bicarbonate [nucleus]

9. CDP transport
   CDP [cytoplasm] ⇌ CDP [nucleus]

10. CO2 transport
   carbon dioxide [nucleus] ⇌ carbon dioxide [cytoplasm]

11. coenzyme A transport
   coenzyme A [cytoplasm] ⇌ coenzyme A [nucleus]

12. dADP transport
   dADP [cytoplasm] ⇌ dADP [nucleus]

13. dCDP transport
   dCDP [cytoplasm] ⇌ dCDP [nucleus]

14. deamino-NAD+ diffusion
   deamido-NAD(+) [cytoplasm] ⇌ deamido-NAD(+) [nucleus]

15. dGDP transport
   dGDP [cytoplasm] ⇌ dGDP [nucleus]

16. dUDP diffusion
   dUDP [cytoplasm] ⇌ dUDP [nucleus]

17. dUMP transport
   dUMP [cytoplasm] ⇌ dUMP [nucleus]

18. GDP transport
   GDP [cytoplasm] ⇌ GDP [nucleus]

19. H+ diffusion
   H+ [cytoplasm] ⇌ H+ [nucleus]

20. hydrogen peroxide transport
   hydrogen peroxide [cytoplasm] ⇌ hydrogen peroxide [nucleus]

21. inositol hexakisphosphate transport
   myo-inositol hexakisphosphate [cytoplasm] ⇌ myo-inositol hexakisphosphate [nucleus]

22. L-glutamate transport
   L-glutamate [cytoplasm] ⇌ L-glutamate [nucleus]

23. L-glutamine transport
   L-glutamine [cytoplasm] ⇌ L-glutamine [nucleus]

24. nicotinamide diffusion
   nicotinamide [cytoplasm] ⇌ nicotinamide [nucleus]

25. NMN transport
   NMN [cytoplasm] ⇌ NMN [nucleus]

26. UMP transport
   UMP [cytoplasm] ⇌ UMP [nucleus]

27. water diffusion
   H2O [cytoplasm] ⇌ H2O [nucleus]

28. 1-phosphatidyl-1D-myo-inositol 4,5-bisphosphate (1-16:0, 2-16:1) transport, nucleus-cytoplasm
   1-phosphatidyl-1D-myo-inositol 4,5-bisphosphate (1-16:0, 2-16:1) [nucleus] ⇌ 1-phosphatidyl-1D-myo-inositol 4,5-bisphosphate (1-16:0, 2-16:1) [cytoplasm]

29. 1-phosphatidyl-1D-myo-inositol 4,5-bisphosphate (1-16:1, 2-16:1) transport, nucleus-cytoplasm
   1-phosphatidyl-1D-myo-inositol 4,5-bisphosphate (1-16:1, 2-16:1) [nucleus] ⇌ 1-phosphatidyl-1D-myo-inositol 4,5-bisphosphate (1-16:1, 2-16:1) [cytoplasm]

30. 1-phosphatidyl-1D-myo-inositol 4,5-bisphosphate (1-18:0, 2-16:1) transport, nucleus-cytoplasm
   1-phosphatidyl-1D-myo-inositol 4,5-bisphosphate (1-18:0, 2-16:1) [nucleus] ⇌ 1-phosphatidyl-1D-myo-inositol 4,5-bisphosphate (1-18:0, 2-16:1) [cytoplasm]

31. 1-phosphatidyl-1D-myo-inositol 4,5-bisphosphate (1-18:1, 2-16:1) transport, nucleus-cytoplasm
   1-phosphatidyl-1D-myo-inositol 4,5-bisphosphate (1-18:1, 2-16:1) [nucleus] ⇌ 1-phosphatidyl-1D-myo-inositol 4,5-bisphosphate (1-18:1, 2-16:1) [cytoplasm]

32. 1-phosphatidyl-1D-myo-inositol 4,5-bisphosphate (1-16:0, 2-18:1) transport, nucleus-cytoplasm
   1-phosphatidyl-1D-myo-inositol 4,5-bisphosphate (1-16:0, 2-18:1) [nucleus] ⇌ 1-phosphatidyl-1D-myo-inositol 4,5-bisphosphate (1-16:0, 2-18:1) [cytoplasm]

33. 1-phosphatidyl-1D-myo-inositol 4,5-bisphosphate (1-16:1, 2-18:1) transport, nucleus-cytoplasm
   1-phosphatidyl-1D-myo-inositol 4,5-bisphosphate (1-16:1, 2-18:1) [nucleus] ⇌ 1-phosphatidyl-1D-myo-inositol 4,5-bisphosphate (1-16:1, 2-18:1) [cytoplasm]

34. 1-phosphatidyl-1D-myo-inositol 4,5-bisphosphate (1-18:0, 2-18:1) transport, nucleus-cytoplasm
   1-phosphatidyl-1D-myo-inositol 4,5-bisphosphate (1-18:0, 2-18:1) [nucleus] ⇌ 1-phosphatidyl-1D-myo-inositol 4,5-bisphosphate (1-18:0, 2-18:1) [cytoplasm]

35. 1-phosphatidyl-1D-myo-inositol 4,5-bisphosphate (1-18:1, 2-18:1) transport, nucleus-cytoplasm
   1-phosphatidyl-1D-myo-inositol 4,5-bisphosphate (1-18:1, 2-18:1) [nucleus] ⇌ 1-phosphatidyl-1D-myo-inositol 4,5-bisphosphate (1-18:1, 2-18:1) [cytoplasm]

36. diglyceride (1-16:0, 2-16:1) transport, nucleus-cytoplasm
   diglyceride (1-16:0, 2-16:1) [nucleus] ⇌ diglyceride (1-16:0, 2-16:1) [cytoplasm]

37. diglyceride (1-16:1, 2-16:1) transport, nucleus-cytoplasm
   diglyceride (1-16:1, 2-16:1) [nucleus] ⇌ diglyceride (1-16:1, 2-16:1) [cytoplasm]

38. diglyceride (1-18:0, 2-16:1) transport, nucleus-cytoplasm
   diglyceride (1-18:0, 2-16:1) [nucleus] ⇌ diglyceride (1-18:0, 2-16:1) [cytoplasm]

39. diglyceride (1-18:1, 2-16:1) transport, nucleus-cytoplasm
   diglyceride (1-18:1, 2-16:1) [nucleus] ⇌ diglyceride (1-18:1, 2-16:1) [cytoplasm]

40. diglyceride (1-16:0, 2-18:1) transport, nucleus-cytoplasm
   diglyceride (1-16:0, 2-18:1) [nucleus] ⇌ diglyceride (1-16:0, 2-18:1) [cytoplasm]

41. diglyceride (1-16:1, 2-18:1) transport, nucleus-cytoplasm
   diglyceride (1-16:1, 2-18:1) [nucleus] ⇌ diglyceride (1-16:1, 2-18:1) [cytoplasm]

42. diglyceride (1-18:0, 2-18:1) transport, nucleus-cytoplasm
   diglyceride (1-18:0, 2-18:1) [nucleus] ⇌ diglyceride (1-18:0, 2-18:1) [cytoplasm]

43. diglyceride (1-18:1, 2-18:1) transport, nucleus-cytoplasm
   diglyceride (1-18:1, 2-18:1) [nucleus] ⇌ diglyceride (1-18:1, 2-18:1) [cytoplasm]

44. ADP-ribose transport
   ADP-ribose [cytoplasm] ⇌ ADP-ribose [nucleus]
   Note: added after Gapfilling (PR #185); unknown transporter

45. UDP transport
   UDP [cytoplasm] ⇌ UDP [nucleus]
   Note: added after Gapfilling (PR #185); unknown transporter

46. TRX1 disulphide transport
   TRX1 disulphide [cytoplasm] ⇌ TRX1 disulphide [nucleus]
   Note: added after Gapfilling (PR #185); seed:rxn13406; unknown transporter

47. (R)-acetoin transport
   (R)-acetoin [cytoplasm] + H+ [cytoplasm] ⇌ H+ [nucleus] + (R)-acetoin [nucleus]
   Note: added after Gapfilling (PR #185); unknown transporter

48. S-adenosyl-L-methionine transport
   S-adenosyl-L-methionine [cytoplasm] ⇌ S-adenosyl-L-methionine [nucleus]
   Note: added after Gapfilling (PR #185); seed:rxn09784;unknown transporter

49. polyphosphate transport, c-n
   H+ [cytoplasm] + polyphosphate [cytoplasm] ⇌ H+ [nucleus] + polyphosphate [nucleus]
   Note: Volatile esters and polyphosphate curation (PR #337)